filtered-Reactions.tbl (DriesClose/Validation-PaRMMoSaHN): stearate biosynthesis II (bacteria and plants)
Organism: an organism or community that the file does not name
45 reactions and 6 genes.

1. Dodecanoyl-[acyl-carrier protein]:malonyl-CoA C-acyltransferase(decarboxylating, oxoacyl- and enoyl-reducing) (rxn05324_c0), EC 1.3.1.9
   H+ + NADH + (2E)-Dodecenoyl-[acp] -> NAD + Dodecanoyl-ACP  (cytosol)
   Genes: EABAIN_02770 or EABAIN_03965

2. dodecanoyl-[acyl-carrier-protein]:malonyl-[acyl-carrier-protein] C-acyltransferase (decarboxylating) (rxn05345_c0), EC 2.3.1.180
   H+ + Dodecanoyl-ACP + Malonyl-acyl-carrierprotein- -> CO2 + 3-oxotetradecanoyl-acp + ACP  (cytosol)
   Genes: EABAIN_03965 or EABAIN_04180 or EABAIN_04200

3. (3R)-3-Hydroxybutanoyl-[acyl-carrier-protein] hydro-lyase (rxn05329_c0), EC 4.2.1.59, 4.2.1.58, 4.2.1.60, 4.2.1.61
   (R)-3-Hydroxybutanoyl-[acyl-carrier protein] -> H2O + But-2-enoyl-[acyl-carrier protein]  (cytosol)
   Genes: EABAIN_02765 or EABAIN_04210

4. Butyryl-[acyl-carrier protein]:malonyl-CoA C-acyltransferase(decarboxylating, oxoacyl- and enoyl-reducing) (rxn05322_c0), EC 1.3.1.9
   H+ + NADH + But-2-enoyl-[acyl-carrier protein] -> NAD + Butyryl-ACP  (cytosol)
   Genes: EABAIN_02770 or EABAIN_03965

5. butyryl-[acyl-carrier protein]:malonyl-[acyl-carrier-protein] C-acyltransferase (decarboxylating) (rxn05346_c0), EC 2.3.1.180
   H+ + Butyryl-ACP + Malonyl-acyl-carrierprotein- -> CO2 + 3-Oxohexanoyl-[acp] + ACP  (cytosol)
   Genes: EABAIN_03965 or EABAIN_04180 or EABAIN_04200

6. 3-hydroxyacyl-[acyl-carrier-protein] dehydratase (n-C4:0) (rxn07981_c0), EC 4.2.1.59, 4.2.1.58, 4.2.1.60, 4.2.1.61
   (R)-3-Hydroxyacyl-[acyl-carrier protein] <-> H2O + But-2-enoyl-[acyl-carrier protein]  (cytosol)
   Genes: EABAIN_02765 or EABAIN_04210

7. (3R)-3-Hydroxybutanoyl-[acyl-carrier-protein] hydro-lyase (rxn05330_c0), EC 4.2.1.59, 4.2.1.58, 4.2.1.60, 4.2.1.61
   D-3-Hydroxyhexanoyl-[acp] <-> H2O + (2E)-Hexenoyl-[acp]  (cytosol)
   Genes: EABAIN_02765 or EABAIN_03965 or EABAIN_04210

8. Hexanoyl-[acyl-carrier protein]:malonyl-CoA C-acyltransferase(decarboxylating, oxoacyl- and enoyl-reducing) (rxn05326_c0), EC 1.3.1.9
   H+ + NADH + (2E)-Hexenoyl-[acp] -> NAD + Hexanoyl-ACP  (cytosol)
   Genes: EABAIN_02770 or EABAIN_03965

9. hexanoyl-[acyl-carrier protein]:malonyl-[acyl-carrier-protein] C-acyltransferase (decarboxylating) (rxn05350_c0), EC 2.3.1.180
   H+ + Hexanoyl-ACP + Malonyl-acyl-carrierprotein- -> CO2 + 3-oxooctanoyl-acp + ACP  (cytosol)
   Genes: EABAIN_03965 or EABAIN_04180 or EABAIN_04200

10. (3R)-3-Hydroxypalmitoyl-[acyl-carrier-protein] hydro-lyase (rxn05332_c0), EC 4.2.1.59, 4.2.1.58, 4.2.1.60, 4.2.1.61
   R-3-hydroxypalmitoyl-acyl-carrierprotein- <-> H2O + (2E)-Hexadecenoyl-[acp]  (cytosol)
   Genes: EABAIN_02765 or EABAIN_03965 or EABAIN_04210

11. Hexadecanoyl-[acyl-carrier protein]:malonyl-CoA C-acyltransferase(decarboxylating, oxoacyl- and enoyl-reducing) (rxn05328_c0), EC 1.3.1.9
   H+ + NADH + (2E)-Hexadecenoyl-[acp] -> NAD + hexadecanoyl-acp  (cytosol)
   Genes: EABAIN_02770 or EABAIN_03965

12. trans hexadecenoyl-[acp] reductase (rxn08392_c0), EC 1.3.1.9
   H+ + NADH + (2E)-Hexadecenoyl-[acp] -> NAD + Palmitoyl-ACP  (cytosol)
   Genes: EABAIN_02770

13. 3-oxoacyl-[acyl-carrier-protein] synthase (n-C18:0) (rxn08001_c0), EC 2.3.1.179, 2.3.1.41
   H+ + Malonyl-acyl-carrierprotein- + Palmitoyl-ACP -> CO2 + ACP + 3-Oxooctadecanoyl-[acyl-carrier protein]  (cytosol)
   Genes: EABAIN_04200

14. (3R)-3-Hydroxybutanoyl-[acyl-carrier-protein] hydro-lyase (rxn05333_c0), EC 4.2.1.59, 4.2.1.58, 4.2.1.60, 4.2.1.61
   (R)-3-Hydroxydecanoyl-[acyl-carrier protein] <-> H2O + (2E)-Decenoyl-[acp]  (cytosol)
   Genes: EABAIN_02765 or EABAIN_03965 or EABAIN_04210

15. Decanoyl-[acyl-carrier protein]:malonyl-CoA C-acyltransferase(decarboxylating, oxoacyl- and enoyl-reducing) (rxn05327_c0), EC 1.3.1.9
   H+ + NADH + (2E)-Decenoyl-[acp] -> NAD + Decanoyl-ACP  (cytosol)
   Genes: EABAIN_02770 or EABAIN_03965

16. Decanoyl-[acyl-carrier protein]:malonyl-[acyl-carrier-protein] C-acyltransferase (decarboxylating) (rxn05348_c0), EC 2.3.1.180
   H+ + Decanoyl-ACP + Malonyl-acyl-carrierprotein- -> CO2 + 3-oxododecanoyl-acp + ACP  (cytosol)
   Genes: EABAIN_03965 or EABAIN_04180 or EABAIN_04200

17. (3R)-3-Hydroxybutanoyl-[acyl-carrier-protein] hydro-lyase (rxn05334_c0), EC 4.2.1.59, 4.2.1.58, 4.2.1.60, 4.2.1.61
   (R)-3-Hydroxyoctanoyl-[acyl-carrier protein] -> H2O + (2E)-Octenoyl-[acp]  (cytosol)
   Genes: EABAIN_02765 or EABAIN_03965 or EABAIN_04210

18. Octanoyl-[acyl-carrier protein]:malonyl-CoA C-acyltransferase(decarboxylating, oxoacyl- and enoyl-reducing) (rxn05325_c0), EC 1.3.1.9
   H+ + NADH + (2E)-Octenoyl-[acp] -> NAD + Octanoyl-ACP  (cytosol)
   Genes: EABAIN_02770 or EABAIN_03965

19. Octanoyl-[acyl-carrier protein]:malonyl-[acyl-carrier-protein] C-acyltransferase (decarboxylating) (rxn05343_c0), EC 2.3.1.180
   H+ + Octanoyl-ACP + Malonyl-acyl-carrierprotein- -> CO2 + 3-oxodecanoyl-acp + ACP  (cytosol)
   Genes: EABAIN_03965 or EABAIN_04180 or EABAIN_04200

20. (3R)-3-Hydroxypalmitoyl-[acyl-carrier-protein] hydro-lyase (rxn05335_c0), EC 4.2.1.59, 4.2.1.58, 4.2.1.60, 4.2.1.61
   HMA <-> H2O + (2E)-Tetradecenoyl-[acp]  (cytosol)
   Genes: EABAIN_02765 or EABAIN_03965 or EABAIN_04210

21. Tetradecanoyl-[acyl-carrier protein]:malonyl-CoA C-acyltransferase(decarboxylating, oxoacyl- and enoyl-reducing) (rxn05323_c0), EC 1.3.1.9
   H+ + NADH + (2E)-Tetradecenoyl-[acp] -> NAD + Myristoyl-ACP  (cytosol)
   Genes: EABAIN_02770 or EABAIN_03965

22. Tetradecanoyl-[acyl-carrier protein]:malonyl-[acyl-carrier-protein] C-acyltransferase (decarboxylating) (rxn05344_c0), EC 2.3.1.180
   H+ + Myristoyl-ACP + Malonyl-acyl-carrierprotein- -> CO2 + 3-oxohexadecanoyl-acp + ACP  (cytosol)
   Genes: EABAIN_03965 or EABAIN_04180 or EABAIN_04200

23. acyl-[acyl-carrier-protein]:NAD+ oxidoreductase (rxn05994_c0), EC 1.3.1.9
   H+ + NADH + trans-2,3-Dehydroacyl-[acyl-carrier protein] -> NAD + Acyl-[acyl-carrier protein]  (cytosol)
   Genes: EABAIN_02770

24. (3R)-3-Hydroxypalmitoyl-[acyl-carrier protein] hydro-lyase (rxn06698_c0), EC 4.2.1.59, 4.2.1.58, 4.2.1.60, 4.2.1.61
   R-3-hydroxypalmitoyl-acyl-carrierprotein- <-> H2O + 2-Hexadecenoyl-[acyl-carrier protein]  (cytosol)
   Genes: EABAIN_02765 or EABAIN_04210

25. rxn07579 (rxn07579_c0), EC 1.3.1.9
   H+ + NADH + (2E)-Octadecenoyl-[acp] -> NAD + Stearoyl-[acyl-carrier protein]  (cytosol)
   Genes: EABAIN_02770

26. 3-hydroxyacyl-[acyl-carrier-protein] dehydratase (n-C12:1) (rxn07976_c0), EC 4.2.1.59, 4.2.1.58, 4.2.1.60, 4.2.1.61
   (R)-3-hydroxy-cis-dodec-5-enoyl-[acyl-carrier protein] -> H2O + trans-3-cis-5-dodecenoyl-[acyl-carrier protein]  (cytosol)
   Genes: EABAIN_02765 or EABAIN_04210

27. enoyl-[acyl-carrier-protein] reductase (NADH) (n-C12:1) (rxn08386_c0), EC 1.3.1.9
   H+ + NADH + trans-3-cis-5-dodecenoyl-[acyl-carrier protein] <-> NAD + cis-dodec-5-enoyl-[acyl-carrier protein]  (cytosol)
   Genes: EABAIN_02770

28. 3-oxoacyl-[acyl-carrier-protein] synthase (n-C14:1) (rxn07998_c0), EC 2.3.1.179, 2.3.1.41
   H+ + Malonyl-acyl-carrierprotein- + cis-dodec-5-enoyl-[acyl-carrier protein] -> CO2 + ACP + 3-oxo-cis-myristol-7-eoyl-[acyl-carrier protein]  (cytosol)
   Genes: EABAIN_04200

29. 3-hydroxyacyl-[acyl-carrier-protein] dehydratase (n-C14:1) (rxn07977_c0), EC 4.2.1.59, 4.2.1.58, 4.2.1.60, 4.2.1.61
   (R)-3-hydroxy-cis-myristol-7-eoyl-[acyl-carrier protein] -> H2O + trans-3-cis-7-myristoleoyl-[acyl-carrier protein]  (cytosol)
   Genes: EABAIN_02765 or EABAIN_04210

30. enoyl-[acyl-carrier-protein] reductase (NADH) (n-C14:1) (rxn08390_c0), EC 1.3.1.9
   H+ + NADH + trans-3-cis-7-myristoleoyl-[acyl-carrier protein] <-> NAD + Tetradecenoyl-ACP  (cytosol)
   Genes: EABAIN_02770

31. 3-oxoacyl-[acyl-carrier-protein] synthase (n-C16:1) (rxn08000_c0), EC 2.3.1.179, 2.3.1.41
   H+ + Malonyl-acyl-carrierprotein- + Tetradecenoyl-ACP -> CO2 + ACP + 3-oxo-cis-palm-9-eoyl-[acyl-carrier protein]  (cytosol)
   Genes: EABAIN_04200

32. 3-hydroxyacyl-[acyl-carrier-protein] dehydratase (n-C16:1) (rxn07978_c0), EC 4.2.1.59, 4.2.1.58, 4.2.1.60, 4.2.1.61
   (R)-3-hydroxy-cis-palm-9-eoyl-[acyl-carrier protein] -> H2O + trans-3-cis-9-palmitoleoyl-[acyl-carrier protein]  (cytosol)
   Genes: EABAIN_02765 or EABAIN_04210

33. enoyl-[acyl-carrier-protein] reductase (NADH) (n-C16:1) (rxn08394_c0), EC 1.3.1.9
   H+ + NADH + trans-3-cis-9-palmitoleoyl-[acyl-carrier protein] <-> NAD + Hexadecenoyl-ACP  (cytosol)
   Genes: EABAIN_02770

34. 3-oxoacyl-[acyl-carrier-protein] synthase (n-C18:1) (rxn08002_c0), EC 2.3.1.179, 2.3.1.41
   H+ + Malonyl-acyl-carrierprotein- + Hexadecenoyl-ACP -> CO2 + ACP + 3-oxo-cis-vacc-11-enoyl-[acyl-carrier protein]  (cytosol)
   Genes: EABAIN_04200

35. 3-hydroxyacyl-[acyl-carrier-protein] dehydratase (n-C18:0) (rxn07979_c0), EC 4.2.1.59, 4.2.1.58, 4.2.1.60, 4.2.1.61
   R-3-Hydroxyoctadecanoyl-acyl-carrierprotein- -> H2O + trans-octadec-2-enoyl-[acyl-carrier protein]  (cytosol)
   Genes: EABAIN_02765 or EABAIN_04210

36. 3-hydroxyacyl-[acyl-carrier-protein] dehydratase (n-C18:1) (rxn07980_c0), EC 4.2.1.59, 4.2.1.58, 4.2.1.60, 4.2.1.61
   (R)-3-hydroxy-cis-vacc-11-enoyl-[acyl-carrier protein] -> H2O + trans-3-cis-11-vacceoyl-[acyl-carrier protein]  (cytosol)
   Genes: EABAIN_02765 or EABAIN_04210

37. enoyl-[acyl-carrier-protein] reductase (NADH) (n-C18:1) (rxn08398_c0), EC 1.3.1.9
   H+ + NADH + trans-3-cis-11-vacceoyl-[acyl-carrier protein] <-> NAD + Octadecenoyl-ACP  (cytosol)
   Genes: EABAIN_02770

38. 3-oxoacyl-[acyl-carrier-protein] synthase (n-C12:1) (rxn07997_c0), EC 2.3.1.179, 2.3.1.41
   H+ + Malonyl-acyl-carrierprotein- + cis-dec-3-enoyl-[acyl-carrier protein] -> CO2 + ACP + 3-oxo-cis-dodec-5-enoyl-[acyl-carrier protein]  (cytosol)
   Genes: EABAIN_04200

39. b-ketoacyl synthetase (Iso-C14:0) (rxn13667_c0), EC 2.3.1.179, 2.3.1.41
   12 H+ + 8 NADPH + 4 Malonyl-acyl-carrierprotein- + Iso-C6:0 ACP -> 4 H2O + 4 CO2 + 8 NADP + 4 ACP + Iso-C14:0 ACP  (cytosol)
   Genes: EABAIN_04200

40. b-ketoacyl synthetase (Iso-C15:0) (rxn13668_c0), EC 2.3.1.179, 2.3.1.41
   12 H+ + 8 NADPH + 4 Malonyl-acyl-carrierprotein- + Iso-C7:0 ACP -> 4 H2O + 4 CO2 + 8 NADP + 4 ACP + iso-C15:0 ACP  (cytosol)
   Genes: EABAIN_04200

41. b-ketoacyl synthetase (C15:0) (rxn13669_c0), EC 2.3.1.179, 2.3.1.41
   15 H+ + 10 NADPH + 5 Malonyl-acyl-carrierprotein- + Fatty Acid (n-C5:0 ACP) -> 5 H2O + 5 CO2 + 10 NADP + 5 ACP + pentadecanoyl-ACP (n-C15:0ACP)  (cytosol)
   Genes: EABAIN_04200

42. b-ketoacyl synthetase (Iso-C16:0) (rxn13671_c0), EC 2.3.1.179, 2.3.1.41
   15 H+ + 10 NADPH + 5 Malonyl-acyl-carrierprotein- + Iso-C6:0 ACP -> 5 H2O + 5 CO2 + 10 NADP + 5 ACP + Iso-C16:0 ACP  (cytosol)
   Genes: EABAIN_04200

43. b-ketoacyl synthetase (C17:0) (rxn13673_c0), EC 2.3.1.179, 2.3.1.41
   18 H+ + 12 NADPH + 6 Malonyl-acyl-carrierprotein- + Fatty Acid (n-C5:0 ACP) -> 6 H2O + 6 CO2 + 12 NADP + 6 ACP + heptadecanoyl-ACP (n-C17:0ACP)  (cytosol)
   Genes: EABAIN_04200

44. MALONYL-ACPDECARBOX-RXN (rxn27984_c0), EC 2.3.1.179, 2.3.1.41
   H+ + Malonyl-acyl-carrierprotein- -> CO2 + Acetyl-ACP  (cytosol)
   Genes: EABAIN_04200

45. Acyl-[acyl-carrier-protein]:malonyl-[acyl-carrier-protein] C-acyltransferase (decarboxylating) (rxn05347_c0), EC 2.3.1.180
   H+ + Malonyl-acyl-carrierprotein- + Acetyl-ACP -> CO2 + Acetoacetyl-ACP + ACP  (cytosol)
   Genes: EABAIN_03965 or EABAIN_04180 or EABAIN_04200

Genes: EABAIN_02770, EABAIN_03965, EABAIN_02765, EABAIN_04210, EABAIN_04180, EABAIN_04200